One subsystem of AGORA2 Staphylococcus aureus M0427, a genome-scale metabolic model of Staphylococcus aureus M0427, version 2.01: 124 reactions and 11 genes.

1. 2-methylpropionyl-ACPmalonyl-[acyl-carrier-protein] C-acyltransferase (decarboxylating), EC 2.3.1.41
   2-methylpropionyl-ACP,isobutyryl-ACP + H+ + Malonyl-[acyl-carrier protein] => 4-methyl-3-oxo-pentanoyl-ACP + acyl carrier protein + CO2  (cytosol)
   Genes: U11_RS08400 and U11_RS08405
   MetaNetX MNXR47568

2. 4-methyl-3-oxo-pentanoyl-ACPNADP+ oxidoreductase, EC 1.1.1.100
   4-methyl-3-oxo-pentanoyl-ACP + H+ + NADPH <=> 4-methyl-3-hydroxy-pentanoyl-ACP + NADP+  (cytosol)
   Genes: U11_RS09615
   MetaNetX MNXR27684

3. 3-methylbutanoyl-ACPmalonyl-[acyl-carrier-protein] C-acyltransferase (decarboxylating), EC 2.3.1.41
   3-methylbutanoyl-ACP,isovaleryl-ACP + H+ + Malonyl-[acyl-carrier protein] => 5-methyl-3-oxo-hexanoyl-ACP + acyl carrier protein + CO2  (cytosol)
   Genes: U11_RS08400 and U11_RS08405
   MetaNetX MNXR47561

4. 5-methyl-3-oxo-hexanoyl-ACPNADP+ oxidoreductase, EC 1.1.1.100
   5-methyl-3-oxo-hexanoyl-ACP + H+ + NADPH <=> 5-methyl-3-hydroxy-hexanoyl-ACP + NADP+  (cytosol)
   Genes: U11_RS09615
   MetaNetX MNXR27659

5. 5-methyl-3-hydroxy-hexanoyl-ACP hydro-lyase, EC 4.2.1.59
   5-methyl-3-hydroxy-hexanoyl-ACP => 5-methyl-trans-hex-2-enoyl-ACP + H2O  (cytosol)
   MetaNetX MNXR27660

6. 5-methyl-trans-hex-2-enoyl-ACPNAD+ oxidoreductase (A-specific), EC 1.3.1.9
   5-methyl-trans-hex-2-enoyl-ACP + H+ + NADH => 5-methyl-hexanoyl-ACP + NAD+  (cytosol)
   Genes: U11_RS08535
   MetaNetX MNXR27713

7. 5-methyl-hexanoyl-ACPmalonyl-[acyl-carrier-protein] C-acyltransferase (decarboxylating), EC 2.3.1.41
   5-methyl-hexanoyl-ACP + H+ + Malonyl-[acyl-carrier protein] => 7-methyl-3-oxo-octanoyl-ACP + acyl carrier protein + CO2  (cytosol)
   Genes: U11_RS08405 and U11_RS08400
   MetaNetX MNXR47562

8. 7-methyl-3-oxo-octanoyl-ACPNADP+ oxidoreductase, EC 1.1.1.100
   7-methyl-3-oxo-octanoyl-ACP + H+ + NADPH <=> 7-methyl-3-hydroxy-octanoyl-ACP + NADP+  (cytosol)
   Genes: U11_RS09615
   MetaNetX MNXR27663

9. 7-methyl-3-hydroxy-octanoyl-ACP hydro-lyase, EC 4.2.1.59
   7-methyl-3-hydroxy-octanoyl-ACP => 7-methyl-trans-oct-2-enoyl-ACP + H2O  (cytosol)
   MetaNetX MNXR27664

10. 7-methyl-trans-oct-2-enoyl-ACPNAD+ oxidoreductase (A-specific), EC 1.3.1.9
   7-methyl-trans-oct-2-enoyl-ACP + H+ + NADH => 7-methyl-octanoyl-ACP + NAD+  (cytosol)
   Genes: U11_RS08535
   MetaNetX MNXR27714

11. 7-methyl-octanoyl-ACPmalonyl-[acyl-carrier-protein] C-acyltransferase (decarboxylating), EC 2.3.1.41
   7-methyl-octanoyl-ACP + H+ + Malonyl-[acyl-carrier protein] => 9-methyl-3-oxo-decanoyl-ACP + acyl carrier protein + CO2  (cytosol)
   Genes: U11_RS08400 and U11_RS08405
   MetaNetX MNXR47563

12. 9-methyl-3-oxo-decanoyl-ACPNADP+ oxidoreductase, EC 1.1.1.100
   9-methyl-3-oxo-decanoyl-ACP + H+ + NADPH <=> 9-methyl-3-hydroxy-decanoyl-ACP + NADP+  (cytosol)
   Genes: U11_RS09615
   MetaNetX MNXR27667

13. 9-methyl-3-hydroxy-decanoyl-ACP hydro-lyase, EC 4.2.1.59
   9-methyl-3-hydroxy-decanoyl-ACP => 9-methyl-trans-dec-2-enoyl-ACP + H2O  (cytosol)
   MetaNetX MNXR27668

14. 9-methyl-trans-dec-2-enoyl-ACPNAD+ oxidoreductase (A-specific), EC 1.3.1.9
   9-methyl-trans-dec-2-enoyl-ACP + H+ + NADH => 9-methyl-decanoyl-ACP + NAD+  (cytosol)
   Genes: U11_RS08535
   MetaNetX MNXR27715

15. 9-methyl-decanoyl-ACPmalonyl-[acyl-carrier-protein] C-acyltransferase (decarboxylating), EC 2.3.1.41
   9-methyl-decanoyl-ACP + H+ + Malonyl-[acyl-carrier protein] => 11-methyl-3-oxo-dodecanoyl-ACP + acyl carrier protein + CO2  (cytosol)
   Genes: U11_RS08400 and U11_RS08405
   MetaNetX MNXR47564

16. 11-methyl-3-oxo-dodecanoyl-ACPNADP+ oxidoreductase, EC 1.1.1.100
   11-methyl-3-oxo-dodecanoyl-ACP + H+ + NADPH <=> 11-methyl-3-hydroxy-dodecanoyl-ACP + NADP+  (cytosol)
   Genes: U11_RS09615
   MetaNetX MNXR27671

17. 11-methyl-3-hydroxy-dodecanoyl-ACP hydro-lyase, EC 4.2.1.59
   11-methyl-3-hydroxy-dodecanoyl-ACP => 11-methyl-trans-dodec-2-enoyl-ACP + H2O  (cytosol)
   MetaNetX MNXR27672

18. 11-methyl-trans-dodec-2-enoyl-ACPNAD+ oxidoreductase (A-specific), EC 1.3.1.9
   11-methyl-trans-dodec-2-enoyl-ACP + H+ + NADH => 11-methyl-dodecanoyl-ACP + NAD+  (cytosol)
   Genes: U11_RS08535
   MetaNetX MNXR27716

19. 11-methyl-dodecanoyl-ACPmalonyl-[acyl-carrier-protein] C-acyltransferase (decarboxylating), EC 2.3.1.41
   11-methyl-dodecanoyl-ACP + H+ + Malonyl-[acyl-carrier protein] => 13-methyl-3-oxo-tetra-decanoyl-ACP + acyl carrier protein + CO2  (cytosol)
   Genes: U11_RS08400 and U11_RS08405
   MetaNetX MNXR47565

20. 13-methyl-3-oxo-tetra-decanoyl-ACPNADP+ oxidoreductase, EC 1.1.1.100
   13-methyl-3-oxo-tetra-decanoyl-ACP + H+ + NADPH <=> 13-methyl-3-hydroxy-tetra-decanoyl-ACP + NADP+  (cytosol)
   Genes: U11_RS09615
   MetaNetX MNXR27675

21. 13-methyl-3-hydroxy-tetra-decanoyl-ACP hydro-lyase, EC 4.2.1.59
   13-methyl-3-hydroxy-tetra-decanoyl-ACP => 13-methyl-trans-tetra-dec-2-enoyl-ACP + H2O  (cytosol)
   MetaNetX MNXR27676

22. 13-methyl-trans-tetra-dec-2-enoyl-ACPNAD+ oxidoreductase (A-specific), EC 1.3.1.9
   13-methyl-trans-tetra-dec-2-enoyl-ACP + H+ + NADH => 13-methyl-tetra-decanoyl-ACP + NAD+  (cytosol)
   Genes: U11_RS08535
   MetaNetX MNXR27717

23. 13-methyl-tetra-decanoyl-ACPmalonyl-[acyl-carrier-protein] C-acyltransferase (decarboxylating), EC 2.3.1.41
   13-methyl-tetra-decanoyl-ACP + H+ + Malonyl-[acyl-carrier protein] => 15-methyl-3-oxo-hexa-decanoyl-ACP + acyl carrier protein + CO2  (cytosol)
   Genes: U11_RS08400 and U11_RS08405
   MetaNetX MNXR47566

24. 15-methyl-3-oxo-hexa-decanoyl-ACPNADP+ oxidoreductase, EC 1.1.1.100
   15-methyl-3-oxo-hexa-decanoyl-ACP + H+ + NADPH <=> 15-methyl-3-hydroxy-hexa-decanoyl-ACP + NADP+  (cytosol)
   Genes: U11_RS09615
   MetaNetX MNXR27679

25. 15-methyl-3-hydroxy-hexa-decanoyl-ACP hydro-lyase, EC 4.2.1.59
   15-methyl-3-hydroxy-hexa-decanoyl-ACP => 15-methyl-trans-hexa-dec-2-enoyl-ACP + H2O  (cytosol)
   MetaNetX MNXR27680

26. 15-methyl-trans-hexa-dec-2-enoyl-ACPNAD+ oxidoreductase (A-specific), EC 1.3.1.9
   15-methyl-trans-hexa-dec-2-enoyl-ACP + H+ + NADH => 15-methyl-hexa-decanoyl-ACP + NAD+  (cytosol)
   Genes: U11_RS08535
   MetaNetX MNXR27718

27. 4-methyl-3-oxo-hexanoyl-ACPmalonyl-[acyl-carrier-protein] C-acyltransferase (decarboxylating), EC 2.3.1.41
   2-methylbutanoyl-ACP,2-methylbutyryl-ACP + H+ + Malonyl-[acyl-carrier protein] => 4-methyl-3-oxo-hexanoyl-ACP + acyl carrier protein + CO2  (cytosol)
   Genes: U11_RS08405 and U11_RS08400
   MetaNetX MNXR47554

28. 4-methyl-3-oxo-hexanoyl-ACPNADP+ oxidoreductase, EC 1.1.1.100
   4-methyl-3-oxo-hexanoyl-ACP + H+ + NADPH <=> 4-methyl-3-hydroxy-hexanoyl-ACP + NADP+  (cytosol)
   Genes: U11_RS09615
   MetaNetX MNXR27634

29. 4-methyl-3-hydroxy-hexanoyl-ACP hydro-lyase, EC 4.2.1.59
   4-methyl-3-hydroxy-hexanoyl-ACP => 4-methyl-trans-hex-2-enoyl-ACP + H2O  (cytosol)
   MetaNetX MNXR27635

30. 4-methyl-trans-hex-2-enoyl-ACPNAD+ oxidoreductase (A-specific), EC 1.3.1.9
   4-methyl-trans-hex-2-enoyl-ACP + H+ + NADH => 4-methyl-hexanoyl-ACP + NAD+  (cytosol)
   Genes: U11_RS08535
   MetaNetX MNXR27707

31. 4-methyl-hexanoyl-ACPmalonyl-[acyl-carrier-protein] C-acyltransferase (decarboxylating), EC 2.3.1.41
   4-methyl-hexanoyl-ACP + H+ + Malonyl-[acyl-carrier protein] => 6-methyl-3-oxo-octanoyl-ACP + acyl carrier protein + CO2  (cytosol)
   Genes: U11_RS08400 and U11_RS08405
   MetaNetX MNXR47555

32. 6-methyl-3-oxo-octanoyl-ACPNADP+ oxidoreductase, EC 1.1.1.100
   6-methyl-3-oxo-octanoyl-ACP + H+ + NADPH <=> 6-methyl-3-hydroxy-octanoyl-ACP + NADP+  (cytosol)
   Genes: U11_RS09615
   MetaNetX MNXR27638

33. 6-methyl-3-hydroxy-octanoyl-ACP hydro-lyase, EC 4.2.1.59
   6-methyl-3-hydroxy-octanoyl-ACP => 6-methyl-trans-oct-2-enoyl-ACP + H2O  (cytosol)
   MetaNetX MNXR27639

34. 6-methyl-trans-oct-2-enoyl-ACPNAD+ oxidoreductase (A-specific), EC 1.3.1.9
   6-methyl-trans-oct-2-enoyl-ACP + H+ + NADH => 6-methyl-octanoyl-ACP + NAD+  (cytosol)
   Genes: U11_RS08535
   MetaNetX MNXR27708

35. 6-methyl-octanoyl-ACPmalonyl-[acyl-carrier-protein] C-acyltransferase (decarboxylating), EC 2.3.1.41
   6-methyl-octanoyl-ACP + H+ + Malonyl-[acyl-carrier protein] => 8-methyl-3-oxo-decanoyl-ACP + acyl carrier protein + CO2  (cytosol)
   Genes: U11_RS08400 and U11_RS08405
   MetaNetX MNXR47556

36. 8-methyl-3-oxo-decanoyl-ACPNADP+ oxidoreductase, EC 1.1.1.100
   8-methyl-3-oxo-decanoyl-ACP + H+ + NADPH <=> 8-methyl-3-hydroxy-decanoyl-ACP + NADP+  (cytosol)
   Genes: U11_RS09615
   MetaNetX MNXR27642

37. 8-methyl-3-hydroxy-decanoyl-ACP hydro-lyase, EC 4.2.1.59
   8-methyl-3-hydroxy-decanoyl-ACP => 8-methyl-trans-dec-2-enoyl-ACP + H2O  (cytosol)
   MetaNetX MNXR27643

38. 8-methyl-trans-dec-2-enoyl-ACPNAD+ oxidoreductase (A-specific), EC 1.3.1.9
   8-methyl-trans-dec-2-enoyl-ACP + H+ + NADH => 8-methyl-decanoyl-ACP + NAD+  (cytosol)
   Genes: U11_RS08535
   MetaNetX MNXR27709

39. 8-methyl-decanoyl-ACPmalonyl-[acyl-carrier-protein] C-acyltransferase (decarboxylating), EC 2.3.1.41
   8-methyl-decanoyl-ACP + H+ + Malonyl-[acyl-carrier protein] => 10-methyl-3-oxo-dodecanoyl-ACP + acyl carrier protein + CO2  (cytosol)
   Genes: U11_RS08400 and U11_RS08405
   MetaNetX MNXR47557

40. 10-methyl-3-oxo-dodecanoyl-ACPNADP+ oxidoreductase, EC 1.1.1.100
   10-methyl-3-oxo-dodecanoyl-ACP + H+ + NADPH <=> 10-methyl-3-hydroxy-dodecanoyl-ACP + NADP+  (cytosol)
   Genes: U11_RS09615
   MetaNetX MNXR27646

41. 10-methyl-3-hydroxy-dodecanoyl-ACP hydro-lyase, EC 4.2.1.59
   10-methyl-3-hydroxy-dodecanoyl-ACP => 10-methyl-trans-dodec-2-enoyl-ACP + H2O  (cytosol)
   MetaNetX MNXR27647

42. 10-methyl-trans-dodec-2-enoyl-ACPNAD+ oxidoreductase (A-specific), EC 1.3.1.9
   10-methyl-trans-dodec-2-enoyl-ACP + H+ + NADH => 10-methyl-dodecanoyl-ACP + NAD+  (cytosol)
   Genes: U11_RS08535
   MetaNetX MNXR27710

43. 10-methyl-dodecanoyl-ACPmalonyl-[acyl-carrier-protein] C-acyltransferase (decarboxylating), EC 2.3.1.41
   10-methyl-dodecanoyl-ACP + H+ + Malonyl-[acyl-carrier protein] => 12-methyl-3-oxo-tetra-decanoyl-ACP + acyl carrier protein + CO2  (cytosol)
   Genes: U11_RS08400 and U11_RS08405
   MetaNetX MNXR47558

44. 12-methyl-3-oxo-tetra-decanoyl-ACPNADP+ oxidoreductase, EC 1.1.1.100
   12-methyl-3-oxo-tetra-decanoyl-ACP + H+ + NADPH <=> 12-methyl-3-hydroxy-tetra-decanoyl-ACP + NADP+  (cytosol)
   Genes: U11_RS09615
   MetaNetX MNXR27650

45. 12-methyl-3-hydroxy-tetra-decanoyl-ACP hydro-lyase, EC 4.2.1.59
   12-methyl-3-hydroxy-tetra-decanoyl-ACP => 12-methyl-trans-tetra-dec-2-enoyl-ACP + H2O  (cytosol)
   MetaNetX MNXR27651

46. 12-methyl-trans-tetra-dec-2-enoyl-ACPNAD+ oxidoreductase (A-specific), EC 1.3.1.9
   12-methyl-trans-tetra-dec-2-enoyl-ACP + H+ + NADH => 12-methyl-tetra-decanoyl-ACP + NAD+  (cytosol)
   Genes: U11_RS08535
   MetaNetX MNXR27711

47. 12-methyl-tetra-decanoyl-ACPmalonyl-[acyl-carrier-protein] C-acyltransferase (decarboxylating), EC 2.3.1.41
   12-methyl-tetra-decanoyl-ACP + H+ + Malonyl-[acyl-carrier protein] => 14-methyl-3-oxo-hexa-decanoyl-ACP + acyl carrier protein + CO2  (cytosol)
   Genes: U11_RS08400 and U11_RS08405
   MetaNetX MNXR47559

48. 14-methyl-3-oxo-hexa-decanoyl-ACPNADP+ oxidoreductase, EC 1.1.1.100
   14-methyl-3-oxo-hexa-decanoyl-ACP + H+ + NADPH <=> 14-methyl-3-hydroxy-hexa-decanoyl-ACP + NADP+  (cytosol)
   Genes: U11_RS09615
   MetaNetX MNXR27654

49. 14-methyl-3-hydroxy-hexa-decanoyl-ACP hydro-lyase, EC 4.2.1.59
   14-methyl-3-hydroxy-hexa-decanoyl-ACP => 14-methyl-trans-hexa-dec-2-enoyl-ACP + H2O  (cytosol)
   MetaNetX MNXR27655

50. 14-methyl-trans-hexa-dec-2-enoyl-ACPNAD+ oxidoreductase (A-specific), EC 1.3.1.9
   14-methyl-trans-hexa-dec-2-enoyl-ACP + H+ + NADH => 14-methyl-hexa-decanoyl-ACP + NAD+  (cytosol)
   Genes: U11_RS08535
   MetaNetX MNXR27712

51. acyl-CoA dehydrogenase (octanoyl-CoA), reversed, EC 1.3.8.7, 1.3.8.8
   H+ + NADH + trans-Oct-2-enoyl-CoA => NAD+ + Octanoyl-CoA (n-C8:0CoA)  (cytosol)
   Genes: U11_RS14850 or U11_RS04570
   MetaNetX MNXR415

52. acyl-CoA dehydrogenase (decanoyl-CoA), reversed, EC 1.3.8.7, 1.3.8.8
   trans-Dec-2-enoyl-CoA + H+ + NADH => Decanoyl-CoA (n-C10:0CoA) + NAD+  (cytosol)
   Genes: U11_RS14850 or U11_RS04570
   MetaNetX MNXR417

53. acyl-CoA dehydrogenase (dodecanoyl-CoA), reversed, EC 1.3.8.7, 1.3.8.8
   trans-Dodec-2-enoyl-CoA + H+ + NADH => Dodecanoyl-CoA (n-C12:0CoA) + NAD+  (cytosol)
   Genes: U11_RS14850 or U11_RS04570
   MetaNetX MNXR419

54. acyl-CoA dehydrogenase (tetradecanoyl-CoA), reversed, EC 1.3.8.7, 1.3.8.8
   H+ + NADH + trans-Tetradec-2-enoyl-CoA => NAD+ + Tetradecanoyl-CoA (n-C14:0CoA)  (cytosol)
   Genes: U11_RS04570 or U11_RS14850
   MetaNetX MNXR421

55. acyl-CoA dehydrogenase (hexadecanoyl-CoA), irreversible, EC 1.3.8.7, 1.3.8.8
   H+ + trans-Hexadec-2-enoyl-CoA + NADH => NAD+ + Palmitoyl-CoA (n-C16:0CoA)  (cytosol)
   Genes: U11_RS04570 or U11_RS14850
   MetaNetX MNXR423

56. 10-methyl-trans-undec-2-enoyl-ACPNAD+ oxidoreductase (A-specific), EC 1.3.1.9
   10-methyl-trans-undec-2-enoyl-ACP + H+ + NADH => 10-methyl-undecanoyl-ACP + NAD+  (cytosol)
   Genes: U11_RS08535
   MetaNetX MNXR27722

57. 10-methyl-undecanoyl-ACPmalonyl-[acyl-carrier-protein] C-acyltransferase (decarboxylating), EC 2.3.1.41
   10-methyl-undecanoyl-ACP + H+ + Malonyl-[acyl-carrier protein] => 12-methyl-3-oxo-tridecanoyl-ACP + acyl carrier protein + CO2  (cytosol)
   Genes: U11_RS08400 and U11_RS08405
   MetaNetX MNXR47572

58. 12-methyl-3-oxo-tridecanoyl-ACPNADP+ oxidoreductase, EC 1.1.1.100
   12-methyl-3-oxo-tridecanoyl-ACP + H+ + NADPH <=> 12-methyl-3-hydroxy-tridecanoyl-ACP + NADP+  (cytosol)
   Genes: U11_RS09615
   MetaNetX MNXR27700

59. 12-methyl-trans-tridec-2-enoyl-ACPNAD+ oxidoreductase (A-specific), EC 1.3.1.9
   12-methyl-trans-tridec-2-enoyl-ACP + H+ + NADH => 12-methyl-tridecanoyl-ACP + NAD+  (cytosol)
   Genes: U11_RS08535
   MetaNetX MNXR27723

60. 12-methyl-tridecanoyl-ACPmalonyl-[acyl-carrier-protein] C-acyltransferase (decarboxylating), EC 2.3.1.41
   12-methyl-tridecanoyl-ACP + H+ + Malonyl-[acyl-carrier protein] => 14-methyl-3-oxo-pentadecanoyl-ACP + acyl carrier protein + CO2  (cytosol)
   Genes: U11_RS08400 and U11_RS08405
   MetaNetX MNXR47573

61. 14-methyl-3-oxo-pentadecanoyl-ACPNADP+ oxidoreductase, EC 1.1.1.100
   14-methyl-3-oxo-pentadecanoyl-ACP + H+ + NADPH <=> 14-methyl-3-hydroxy-pentadecanoyl-ACP + NADP+  (cytosol)
   Genes: U11_RS09615
   MetaNetX MNXR27704

62. 14-methyl-trans-pentadec-2-enoyl-ACPNAD+ oxidoreductase (A-specific), EC 1.3.1.9
   14-methyl-trans-pentadec-2-enoyl-ACP + H+ + NADH => 14-methyl-pentadecanoyl-ACP + NAD+  (cytosol)
   Genes: U11_RS08535
   MetaNetX MNXR27724

63. 4-methyl-trans-pent-2-enoyl-ACPNAD+ oxidoreductase (A-specific), EC 1.3.1.9
   4-methyl-trans-pent-2-enoyl-ACP + H+ + NADH => 4-methyl-pentanoyl-ACP + NAD+  (cytosol)
   Genes: U11_RS08535
   MetaNetX MNXR27719

64. 4-methyl-pentanoyl-ACPmalonyl-[acyl-carrier-protein] C-acyltransferase (decarboxylating), EC 2.3.1.41
   4-methyl-pentanoyl-ACP + H+ + Malonyl-[acyl-carrier protein] => 6-methyl-3-oxo-heptanoyl-ACP + acyl carrier protein + CO2  (cytosol)
   Genes: U11_RS08405 and U11_RS08400
   MetaNetX MNXR47569

65. 6-methyl-3-oxo-heptanoyl-ACPNADP+ oxidoreductase, EC 1.1.1.100
   6-methyl-3-oxo-heptanoyl-ACP + H+ + NADPH <=> 6-methyl-3-hydroxy-heptanoyl-ACP + NADP+  (cytosol)
   Genes: U11_RS09615
   MetaNetX MNXR27688

66. 6-methyl-trans-hept-2-enoyl-ACPNAD+ oxidoreductase (A-specific), EC 1.3.1.9
   6-methyl-trans-hept-2-enoyl-ACP + H+ + NADH => 6-methyl-heptanoyl-ACP + NAD+  (cytosol)
   Genes: U11_RS08535
   MetaNetX MNXR27720

67. 6-methyl-heptanoyl-ACPmalonyl-[acyl-carrier-protein] C-acyltransferase (decarboxylating), EC 2.3.1.41
   6-methyl-heptanoyl-ACP + H+ + Malonyl-[acyl-carrier protein] => 8-methyl-3-oxo-nonanoyl-ACP + acyl carrier protein + CO2  (cytosol)
   Genes: U11_RS08405 and U11_RS08400
   MetaNetX MNXR47570

68. 8-methyl-3-oxo-nonanoyl-ACPNADP+ oxidoreductase, EC 1.1.1.100
   8-methyl-3-oxo-nonanoyl-ACP + H+ + NADPH <=> 8-methyl-3-hydroxy-nonanoyl-ACP + NADP+  (cytosol)
   Genes: U11_RS09615
   MetaNetX MNXR27692

69. 8-methyl-trans-non-2-enoyl-ACPNAD+ oxidoreductase (A-specific), EC 1.3.1.9
   8-methyl-trans-non-2-enoyl-ACP + H+ + NADH => 8-methyl-nonanoyl-ACP + NAD+  (cytosol)
   Genes: U11_RS08535
   MetaNetX MNXR27721

70. 8-methyl-nonanoyl-ACPmalonyl-[acyl-carrier-protein] C-acyltransferase (decarboxylating), EC 2.3.1.41
   8-methyl-nonanoyl-ACP + H+ + Malonyl-[acyl-carrier protein] => 10-methyl-3-oxo-undecanoyl-ACP + acyl carrier protein + CO2  (cytosol)
   Genes: U11_RS08400 and U11_RS08405
   MetaNetX MNXR47571

71. 10-methyl-3-oxo-undecanoyl-ACPNADP+ oxidoreductase, EC 1.1.1.100
   10-methyl-3-oxo-undecanoyl-ACP + H+ + NADPH <=> 10-methyl-3-hydroxy-undecanoyl-ACP + NADP+  (cytosol)
   Genes: U11_RS09615
   MetaNetX MNXR27696

72. 2-Methylprop-2-enoyl-CoA (2-Methylbut-2-enoyl-CoA), EC 4.2.1.17
   2-methylcrotonoyl-CoA(4-) + H2O <=> (2S,3S)-3-hydroxy-2-methylbutanoyl-CoA(4-)  (cytosol)
   Genes: U11_RS04850
   MetaNetX MNXR1873

73. 3-hydroxyacyl-CoA dehydrogenase (2-Methylacetoacetyl-CoA), EC 1.1.1.35
   (2S,3S)-3-hydroxy-2-methylbutanoyl-CoA(4-) + NAD+ <=> 2-methylacetoacetyl-CoA(4-) + H+ + NADH  (cytosol)
   Genes: U11_RS04850 and (U11_RS15150 or U11_RS04850)
   MetaNetX MNXR2909

74. Fatty-Acid- Coenzyme A Ligase (Tetradecanoate), EC 6.2.1.3
   ATP + CoA + tetradecanoate (n-C14:0) => AMP + Diphosphate + Tetradecanoyl-CoA (n-C14:0CoA)  (cytosol)
   Genes: U11_RS04590 or U11_RS06500 or U11_RS04860

75. C160 Fatty Acid Activation, EC 6.2.1.3
   ATP + CoA + Hexadecanoate (n-C16:0) => AMP + Palmitoyl-CoA (n-C16:0CoA) + Diphosphate  (cytosol)
   Genes: U11_RS06500 or U11_RS04590 or U11_RS04860

76. Fatty-Acid- Coenzyme A Ligase (Hexadecenoate)
   ATP + CoA + Hexadecenoate (n-C16:1) <=> AMP + Hexadecenoyl-CoA (n-C16:1CoA) + Diphosphate  (cytosol)
   Genes: U11_RS04860 or U11_RS04590 or U11_RS06500
   MetaNetX MNXR99156

77. C180 Fatty Acid Activation, EC 6.2.1.3
   ATP + CoA + octadecanoate (n-C18:0) => AMP + Diphosphate + Stearoyl-CoA (n-C18:0CoA)  (cytosol)
   Genes: U11_RS04860 or U11_RS06500 or U11_RS04590

78. C181 Fatty Acid Activation, EC 6.2.1.3
   ATP + CoA + octadecenoate (n-C18:1) => AMP + Octadecenoyl-CoA (n-C18:1CoA) + Diphosphate  (cytosol)
   Genes: U11_RS04590 or U11_RS06500 or U11_RS04860

79. fatty-acid--CoA ligase (ANTEISO15), EC 6.2.1.3
   ATP + CoA + Fatty acid (Anteiso-C15:0) <=> fa4coa,Anteiso-C15:0 CoA Anteisopentadecanoyl-CoA + AMP + Diphosphate  (cytosol)
   Genes: U11_RS04590 or U11_RS06500 or U11_RS04860
   MetaNetX MNXR27602

80. fatty-acid--CoA ligase (ANTEISO17), EC 6.2.1.3
   ATP + CoA + Fatty acid (Anteiso-C17:0) <=> fa12coa,Anteiso-C17:0 CoA Anteisoheptadecanoyl-CoA + AMP + Diphosphate  (cytosol)
   Genes: U11_RS06500 or U11_RS04590 or U11_RS04860
   MetaNetX MNXR27605

81. fatty-acid--CoA ligase (ISO14), EC 6.2.1.3
   ATP + CoA + Fatty acid (Iso-C14:0) <=> AMP + fa1coa,Iso-C14:0 CoA Isotetradecanoyl-CoA + Diphosphate  (cytosol)
   Genes: U11_RS04590 or U11_RS06500 or U11_RS04860
   MetaNetX MNXR27601

82. fatty-acid--CoA ligase (ISO15), EC 6.2.1.3
   ATP + CoA + Fatty acid (Iso-C15:0) <=> AMP + fa3coa,Iso-C15:0 CoA Isopentadecanoyl-CoA + Diphosphate  (cytosol)
   Genes: U11_RS04860 or U11_RS04590 or U11_RS06500
   MetaNetX MNXR27603

83. fatty-acid--CoA ligase (ISO16), EC 6.2.1.3
   ATP + CoA + Fatty acid (iso-C16:0) <=> AMP + fa6coa,Iso-C16:0 CoA Isohexadecanoyl-CoA + Diphosphate  (cytosol)
   Genes: U11_RS04860 or U11_RS04590 or U11_RS06500
   MetaNetX MNXR27604

84. fatty-acid--CoA ligase (ISO17), EC 6.2.1.3
   ATP + CoA + Fatty acid (Iso-C17:0) <=> AMP + fa11coa, Iso-C17:0 CoA Isoheptadecanoyl-CoA + Diphosphate  (cytosol)
   Genes: U11_RS04860 or U11_RS06500 or U11_RS04590
   MetaNetX MNXR27606

85. 3-hydroxyacyl-CoA dehydrogenase (acetoacetyl-CoA), EC 1.1.1.35
   Acetoacetyl-CoA + H+ + NADH <=> (S)-3-hydroxybutanoyl-CoA(4-) + NAD+  (cytosol)
   Genes: U11_RS04850 and (U11_RS04850 or U11_RS15150)
   MetaNetX MNXR2899

86. 3-hydroxyacyl-CoA dehydrogenase (3-oxohexanoyl-CoA), EC 1.1.1.35
   3-Oxohexanoyl-CoA + H+ + NADH <=> (S)-3-Hydroxyhexanoyl-CoA + NAD+  (cytosol)
   Genes: (U11_RS15150 or U11_RS04850) and U11_RS04850
   MetaNetX MNXR2901

87. 3-hydroxyacyl-CoA dehydrogenase (3-oxooctanoyl-CoA), EC 1.1.1.35
   3-Oxooctanoyl-CoA + H+ + NADH <=> (S)-3-Hydroxyoctanoyl-CoA + NAD+  (cytosol)
   Genes: (U11_RS15150 or U11_RS04850) and U11_RS04850
   MetaNetX MNXR2902

88. 3-hydroxyacyl-CoA dehydrogenase (3-oxodecanoyl-CoA), EC 1.1.1.35
   3-Oxodecanoyl-CoA + H+ + NADH <=> (S)-3-Hydroxydecanoyl-CoA + NAD+  (cytosol)
   Genes: (U11_RS04850 or U11_RS15150) and U11_RS04850
   MetaNetX MNXR2903

89. 3-hydroxyacyl-CoA dehydrogenase (3-oxododecanoyl-CoA), EC 1.1.1.35
   3-Oxododecanoyl-CoA + H+ + NADH <=> (S)-3-Hydroxydodecanoyl-CoA + NAD+  (cytosol)
   Genes: U11_RS04850 and (U11_RS15150 or U11_RS04850)
   MetaNetX MNXR2904

90. 3-hydroxyacyl-CoA dehydrogenase (3-oxotetradecanoyl-CoA), EC 1.1.1.35
   3-Oxotetradecanoyl-CoA + H+ + NADH <=> (S)-3-Hydroxytetradecanoyl-CoA + NAD+  (cytosol)
   Genes: U11_RS04850 and (U11_RS15150 or U11_RS04850)
   MetaNetX MNXR2905

91. 3-hydroxyacyl-CoA dehydrogenase (3-oxohexadecanoyl-CoA), EC 1.1.1.35
   3-oxopalmitoyl-CoA(4-) + H+ + NADH <=> (S)-3-Hydroxyhexadecanoyl-CoA + NAD+  (cytosol)
   Genes: U11_RS04850 and (U11_RS04850 or U11_RS15150)
   MetaNetX MNXR2906

92. 3-hydroxyadipyl-CoA dehydrogenase (NADH), EC 1.1.1.35
   (3S)-3-Hydroxyadipyl-CoA + NAD+ => H+ + NADH + 3-Oxoadipyl-CoA  (cytosol)
   Genes: (U11_RS04850 or U11_RS15150) and U11_RS04850
   MetaNetX MNXR60328

93. beta-ketoacyl-ACP synthase, EC 2.3.1.41
   Acetyl-ACP + H+ + Malonyl-[acyl-carrier protein] => acyl carrier protein + Acetoacetyl-ACP + CO2  (cytosol)
   Genes: U11_RS08405 and U11_RS08400
   MetaNetX MNXR83172

94. 3-oxoacyl-[acyl-carrier-protein] reductase (n-C4:0), EC 1.1.1.100
   Acetoacetyl-ACP + H+ + NADPH <=> (3R)-3-Hydroxyacyl-[acyl-carrier protein] + NADP+  (cytosol)
   Genes: U11_RS09615
   MetaNetX MNXR74285

95. 3-hydroxyacyl-[acyl-carrier-protein] dehydratase (n-C4:0), EC 4.2.1.59
   (3R)-3-Hydroxyacyl-[acyl-carrier protein] => But-2-enoyl-[acyl-carrier protein] + H2O  (cytosol)
   MetaNetX MNXR71008

96. enoyl-[acyl-carrier-protein] reductase (NADH) (n-C4:0), EC 1.3.1.9
   But-2-enoyl-[acyl-carrier protein] + H+ + NADH => Butyryl-ACP (n-C4:0ACP) + NAD+  (cytosol)
   Genes: U11_RS08535

97. 3-oxoacyl-[acyl-carrier-protein] synthase (n-C6:0), EC 2.3.1.41
   Butyryl-ACP (n-C4:0ACP) + H+ + Malonyl-[acyl-carrier protein] => 3-Oxohexanoyl-[acyl-carrier protein] + acyl carrier protein + CO2  (cytosol)
   Genes: U11_RS08400 and U11_RS08405
   MetaNetX MNXR81385

98. 3-oxoacyl-[acyl-carrier-protein] reductase (n-C6:0), EC 1.1.1.100
   3-Oxohexanoyl-[acyl-carrier protein] + H+ + NADPH <=> (R)-3-Hydroxyhexanoyl-[acyl-carrier protein] + NADP+  (cytosol)
   Genes: U11_RS09615
   MetaNetX MNXR68190

99. 3-hydroxyacyl-[acyl-carrier-protein] dehydratase (n-C6:0), EC 4.2.1.59
   (R)-3-Hydroxyhexanoyl-[acyl-carrier protein] => H2O + trans-Hex-2-enoyl-[acyl-carrier protein]  (cytosol)
   MetaNetX MNXR68177

100. enoyl-[acyl-carrier-protein] reductase (NADH) (n-C6:0), EC 1.3.1.9
   H+ + NADH + trans-Hex-2-enoyl-[acyl-carrier protein] => Hexanoyl-ACP (n-C6:0ACP) + NAD+  (cytosol)
   Genes: U11_RS08535
   MetaNetX MNXR68780

101. 3-oxoacyl-[acyl-carrier-protein] synthase (n-C8:0), EC 2.3.1.41
   H+ + Hexanoyl-ACP (n-C6:0ACP) + Malonyl-[acyl-carrier protein] => 3-Oxooctanoyl-[acyl-carrier protein] + acyl carrier protein + CO2  (cytosol)
   Genes: U11_RS08400 and U11_RS08405
   MetaNetX MNXR81386

102. 3-oxoacyl-[acyl-carrier-protein] reductase (n-C8:0), EC 1.1.1.100
   3-Oxooctanoyl-[acyl-carrier protein] + H+ + NADPH <=> (R)-3-Hydroxyoctanoyl-[acyl-carrier protein] + NADP+  (cytosol)
   Genes: U11_RS09615
   MetaNetX MNXR68191

103. 3-hydroxyacyl-[acyl-carrier-protein] dehydratase (n-C8:0), EC 4.2.1.59
   (R)-3-Hydroxyoctanoyl-[acyl-carrier protein] => H2O + trans-Oct-2-enoyl-[acyl-carrier protein]  (cytosol)
   MetaNetX MNXR68178

104. enoyl-[acyl-carrier-protein] reductase (NADH) (n-C8:0), EC 1.3.1.9
   H+ + NADH + trans-Oct-2-enoyl-[acyl-carrier protein] => NAD+ + Octanoyl-ACP (n-C8:0ACP)  (cytosol)
   Genes: U11_RS08535
   MetaNetX MNXR68782

105. 3-oxoacyl-[acyl-carrier-protein] synthase (n-C10:0), EC 2.3.1.41
   H+ + Malonyl-[acyl-carrier protein] + Octanoyl-ACP (n-C8:0ACP) => 3-Oxodecanoyl-[acyl-carrier protein] + acyl carrier protein + CO2  (cytosol)
   Genes: U11_RS08400 and U11_RS08405
   MetaNetX MNXR81380

106. 3-oxoacyl-[acyl-carrier-protein] reductase (n-C10:0), EC 1.1.1.100
   3-Oxodecanoyl-[acyl-carrier protein] + H+ + NADPH <=> (R)-3-Hydroxydecanoyl-[acyl-carrier protein] + NADP+  (cytosol)
   Genes: U11_RS09615
   MetaNetX MNXR68183

107. 3-hydroxyacyl-[acyl-carrier-protein] dehydratase (n-C10:0), EC 4.2.1.59
   (R)-3-Hydroxydecanoyl-[acyl-carrier protein] => H2O + trans-Dec-2-enoyl-[acyl-carrier protein]  (cytosol)
   MetaNetX MNXR68167

108. enoyl-[acyl-carrier-protein] reductase (NADH) (n-C10:0), EC 1.3.1.9
   H+ + NADH + trans-Dec-2-enoyl-[acyl-carrier protein] => Decanoyl-ACP (n-C10:0ACP) + NAD+  (cytosol)
   Genes: U11_RS08535
   MetaNetX MNXR68768

109. 3-oxoacyl-[acyl-carrier-protein] synthase (n-C12:0), EC 2.3.1.41
   Decanoyl-ACP (n-C10:0ACP) + H+ + Malonyl-[acyl-carrier protein] => 3-Oxododecanoyl-[acyl-carrier protein] + acyl carrier protein + CO2  (cytosol)
   Genes: U11_RS08400 and U11_RS08405
   MetaNetX MNXR81381

110. 3-oxoacyl-[acyl-carrier-protein] reductase (n-C12:0), EC 1.1.1.100
   3-Oxododecanoyl-[acyl-carrier protein] + H+ + NADPH <=> (R)-3-Hydroxydodecanoyl-[acyl-carrier protein] + NADP+  (cytosol)
   Genes: U11_RS09615
   MetaNetX MNXR68184

111. 3-hydroxyacyl-[acyl-carrier-protein] dehydratase (n-C12:0), EC 4.2.1.59
   (R)-3-Hydroxydodecanoyl-[acyl-carrier protein] => H2O + trans-Dodec-2-enoyl-[acyl-carrier protein]  (cytosol)
   MetaNetX MNXR68168

112. enoyl-[acyl-carrier-protein] reductase (NADH) (n-C12:0), EC 1.3.1.9
   H+ + NADH + trans-Dodec-2-enoyl-[acyl-carrier protein] => Dodecanoyl-ACP (n-C12:0ACP) + NAD+  (cytosol)
   Genes: U11_RS08535
   MetaNetX MNXR68770

113. 3-oxoacyl-[acyl-carrier-protein] synthase (n-C14:0), EC 2.3.1.41
   Dodecanoyl-ACP (n-C12:0ACP) + H+ + Malonyl-[acyl-carrier protein] => 3-Oxotetradecanoyl-[acyl-carrier protein] + acyl carrier protein + CO2  (cytosol)
   Genes: U11_RS08405 and U11_RS08400
   MetaNetX MNXR81382

114. 3-oxoacyl-[acyl-carrier-protein] reductase (n-C14:0), EC 1.1.1.100
   3-Oxotetradecanoyl-[acyl-carrier protein] + H+ + NADPH <=> (R)-3-Hydroxytetradecanoyl-[acyl-carrier protein] + NADP+  (cytosol)
   Genes: U11_RS09615
   MetaNetX MNXR68185

115. 3-hydroxyacyl-[acyl-carrier-protein] dehydratase (n-C14:0), EC 4.2.1.59
   (R)-3-Hydroxytetradecanoyl-[acyl-carrier protein] => H2O + trans-Tetradec-2-enoyl-[acyl-carrier protein]  (cytosol)
   MetaNetX MNXR68170

116. enoyl-[acyl-carrier-protein] reductase (NADH) (n-C14:0), EC 1.3.1.9
   H+ + NADH + trans-Tetradec-2-enoyl-[acyl-carrier protein] => Myristoyl-ACP (n-C14:0ACP) + NAD+  (cytosol)
   Genes: U11_RS08535
   MetaNetX MNXR68773

117. 3-oxoacyl-[acyl-carrier-protein] synthase (n-C16:0), EC 2.3.1.41
   H+ + Malonyl-[acyl-carrier protein] + Myristoyl-ACP (n-C14:0ACP) => 3-Oxohexadecanoyl-[acyl-carrier protein] + acyl carrier protein + CO2  (cytosol)
   Genes: U11_RS08405 and U11_RS08400
   MetaNetX MNXR81383

118. 3-oxoacyl-[acyl-carrier-protein] reductase (n-C16:0), EC 1.1.1.100
   3-Oxohexadecanoyl-[acyl-carrier protein] + H+ + NADPH <=> R-3-hydroxypalmitoyl-[acyl-carrier protein] + NADP+  (cytosol)
   Genes: U11_RS09615
   MetaNetX MNXR68186

119. 3-hydroxyacyl-[acyl-carrier-protein] dehydratase (n-C16:0), EC 4.2.1.59
   R-3-hydroxypalmitoyl-[acyl-carrier protein] => H2O + trans-Hexadec-2-enoyl-[acyl-carrier protein]  (cytosol)
   MetaNetX MNXR68172

120. enoyl-[acyl-carrier-protein] reductase (NADH) (n-C16:0), EC 1.3.1.9
   H+ + NADH + trans-Hexadec-2-enoyl-[acyl-carrier protein] => NAD+ + Palmitoyl-ACP (n-C16:0ACP)  (cytosol)
   Genes: U11_RS08535
   MetaNetX MNXR74372

121. 3-oxoacyl-[acyl-carrier-protein] synthase (n-C18:0), EC 2.3.1.41
   H+ + Malonyl-[acyl-carrier protein] + Palmitoyl-ACP (n-C16:0ACP) => 3-Oxooctadecanoyl-[acyl-carrier protein] + acyl carrier protein + CO2  (cytosol)
   Genes: U11_RS08405 and U11_RS08400
   MetaNetX MNXR79893

122. 3-oxoacyl-[acyl-carrier-protein] reductase (n-C18:0), EC 1.1.1.100
   3-Oxooctadecanoyl-[acyl-carrier protein] + H+ + NADPH <=> (R)-3-Hydroxyoctadecanoyl-[acyl-carrier protein] + NADP+  (cytosol)
   Genes: U11_RS09615
   MetaNetX MNXR27735

123. 3-hydroxyacyl-[acyl-carrier-protein] dehydratase (n-C18:0), EC 4.2.1.59
   (R)-3-Hydroxyoctadecanoyl-[acyl-carrier protein] => H2O + trans-octadec-2-enoyl-[acyl-carrier protein]  (cytosol)
   MetaNetX MNXR27736

124. enoyl-[acyl-carrier-protein] reductase (NADH) (n-C18:0), EC 1.3.1.9
   H+ + NADH + trans-octadec-2-enoyl-[acyl-carrier protein] => NAD+ + Octadecanoyl-ACP (n-C18:0ACP)  (cytosol)
   Genes: U11_RS08535
   MetaNetX MNXR27738

Subsystem: Fatty acid synthesis